Cardiolipin Biosynthesis CL(18:0/18:0/18:1(9Z)/20:4(5Z,8Z,11Z,14Z)) (SMP0084396, PW085414)

Organism: Caenorhabditis elegans
Category: Metabolic

Summary
Cardiolipin (CL) is an important component of the inner mitochondrial membrane where it constitutes about 20% of the total lipid composition. It is essential for the optimal function of numerous enzymes that are involved in mitochondrial energy metabolism (Wikipedia). Cardiolipin biosynthesis occurs mainly in the mitochondria, but there also exists an alternative synthesis route for CDP-diacylglycerol that takes place in the endoplasmic reticulum. This second route may supplement this pathway. All membrane-localized enzymes are coloured dark green in the image. First, dihydroxyacetone phosphate (or glycerone phosphate) from glycolysis is used by the cytosolic enzyme glycerol-3-phosphate dehydrogenase [NAD(+)] to synthesize sn-glycerol 3-phosphate. Second, the mitochondrial outer membrane enzyme glycerol-3-phosphate acyltransferase esterifies an acyl-group to the sn-1 position of sn-glycerol 3-phosphate to form 1-acyl-sn-glycerol 3-phosphate (lysophosphatidic acid or LPA). Third, the enzyme 1-acyl-sn-glycerol-3-phosphate acyltransferase converts LPA into phosphatidic acid (PA or 1,2-diacyl-sn-glycerol 3-phosphate) by esterifying an acyl-group to the sn-2 position of the glycerol backbone. PA is then transferred to the inner mitochondrial membrane to continue cardiolipin synthesis. Fourth, magnesium-dependent phosphatidate cytidylyltransferase catalyzes the conversion of PA into CDP-diacylglycerol. Fifth, CDP-diacylglycerol--glycerol-3-phosphate 3-phosphatidyltransferase synthesizes phosphatidylglycerophosphate (PGP). Sixth, phosphatidylglycerophosphatase and protein-tyrosine phosphatase dephosphorylates PGP to form phosphatidylglycerol (PG). Last, cardiolipin synthase catalyzes the synthesis of cardiolipin by transferring a phosphatidyl group from a second CDP-diacylglycerol to PG.

Reactions
1. NADH + Dihydroxyacetone phosphate + Hydrogen Ion => NAD + Glycerol 3-phosphate; catalyst: Glycerol-3-phosphate dehydrogenase [NAD(+)], cytoplasmic (gpdh-2)
2. Stearoyl-CoA + Glycerol 3-phosphate => Coenzyme A + LPA(18:0/0:0); catalyst: Probable glycerol-3-phosphate acyltransferase, mitochondrial (acl-6)
3. Stearoyl-CoA + LPA(18:0/0:0) => Coenzyme A + PA(18:0/18:0); catalyst: Putative 1-acyl-sn-glycerol-3-phosphate acyltransferase acl-1 (acl-1)
4. Transport: PA(18:0/18:0) [Mitochondrial Outer Membrane] => PA(18:0/18:0) [Mitochondrial Inner Membrane]
5. Cytidine triphosphate + PA(18:0/18:0) => Pyrophosphate + CDP-DG(18:0/18:0); catalyst: Phosphatidate cytidylyltransferase (cdgs-1); EC 2.7.7.41
6. CDP-DG(18:0/18:0) + Glycerol 3-phosphate => Cytidine monophosphate + PGP(18:0/18:0); catalyst: CDP-diacylglycerol--glycerol-3-phosphate 3-phosphatidyltransferase (pgs-1); EC 2.7.8.5
7. Water + PGP(18:0/18:0) => PG(18:0/18:0) + Phosphate; catalyst: Uncharacterized protein (F13D11.3)
8. PG(18:0/18:0) + CDP-DG(18:1(9Z)/20:4(5Z,8Z,11Z,14Z)) => Cytidine monophosphate + CL(18:0/18:0/18:1(9Z)/20:4(5Z,8Z,11Z,14Z)); catalyst: Probable cardiolipin synthase (CMP-forming) (crls-1)

Linked pathways
Glycolysis via Dihydroxyacetone phosphate

Proteins
Probable glycerol-3-phosphate dehydrogenase 2 (gpdh-2, P34517); Probable cardiolipin synthase (CMP-forming) (crls-1, O01916); Uncharacterized protein (F13D11.3, Q19388); CDP-diacylglycerol--glycerol-3-phosphate 3-phosphatidyltransferase (pgs-1, Q9BL79); Phosphatidate cytidylyltransferase (cdgs-1, P53439); Putative 1-acyl-sn-glycerol-3-phosphate acyltransferase acl-1 (acl-1, Q93841); Probable glycerol-3-phosphate acyltransferase, mitochondrial (acl-6, Q22949)

Metabolites
CDP-DG(18:0/18:0); CDP-DG(18:1(9Z)/20:4(5Z,8Z,11Z,14Z)); CL(18:0/18:0/18:1(9Z)/20:4(5Z,8Z,11Z,14Z)); Coenzyme A; Cytidine monophosphate; Cytidine triphosphate; Dihydroxyacetone phosphate; Glycerol 3-phosphate; Hydrogen Ion; LPA(18:0/0:0); NAD; NADH; PA(18:0/18:0); PG(18:0/18:0); PGP(18:0/18:0); Phosphate; Pyrophosphate; Stearoyl-CoA; Water